KBase model GCF_000020205.1: Valine, leucine and isoleucine biosynthesis
Organism: Ralstonia pickettii 12J
8 reactions and 10 genes.
The model file names no subsystems; reactions are grouped by the subsystem or pathway that their identifiers have in BiGG, VMH, KEGG or MetaCyc, so a group may be only a fragment of its pathway.

1. acetyl-CoA:3-methyl-2-oxobutanoate C-acetyltransferase (thioester-hydrolysing, carboxymethyl-forming), EC 2.3.3.13, 4.1.3.12
   H2O + Acetyl-CoA + 3-Methyl-2-oxobutanoate => CoA + H+ + 2-Isopropylmalate  (cytosol)
   Genes: RPIC_RS23735 and RPIC_RS10935
   KEGG R01213

2. 2-Isopropylmalate hydro-lyase, EC 4.2.1.33
   2-Isopropylmalate <=> H2O + 2-Isopropylmaleate  (cytosol)
   Genes: (RPIC_RS10540 and RPIC_RS06855) or (RPIC_RS10545 and RPIC_RS06850) or (RPIC_RS10540 and RPIC_RS10545 and RPIC_RS06855 and RPIC_RS06850)
   KEGG R03968

3. 3-Isopropylmalate hydro-lyase, EC 4.2.1.33
   3-Isopropylmalate <=> H2O + 2-Isopropylmaleate  (cytosol)
   Genes: (RPIC_RS10540 and RPIC_RS06855) or (RPIC_RS10545 and RPIC_RS06850) or (RPIC_RS10545 and RPIC_RS10540 and RPIC_RS06855 and RPIC_RS06850)
   KEGG R04001

4. (S)-2-Aceto-2-hydroxybutanoate:NADP+ oxidoreductase (isomerizing), EC 1.1.1.86, 5.4.99.3
   2-Aceto-2-hydroxybutanoate <=> (R)-3-Hydroxy-3-methyl-2-oxopentanoate  (cytosol)
   Genes: RPIC_RS10950
   KEGG R05069

5. (R)-2,3-Dihydroxy-3-methylpentanoate:NADP+ oxidoreductase (isomerizing), EC 1.1.1.86
   NADP + 2,3-Dihydroxy-3-methylvalerate <=> NADPH + H+ + (R)-3-Hydroxy-3-methyl-2-oxopentanoate  (cytosol)
   Genes: RPIC_RS10950
   KEGG R05068

6. 3-Isopropylmalate:NAD+ oxidoreductase, EC 1.1.1.85
   NAD + 3-Isopropylmalate <=> NADH + H+ + 2-isopropyl-3-oxosuccinate  (cytosol)
   Genes: RPIC_RS10535
   KEGG R04426

7. (R)-2,3-Dihydroxy-3-methylpentanoate hydro-lyase, EC 4.2.1.9
   2,3-Dihydroxy-3-methylvalerate => H2O + 3MOP  (cytosol)
   Genes: RPIC_RS13180 and RPIC_RS13275
   KEGG R05070

8. (R)-2,3-Dihydroxy-3-methylbutanoate:NADP+ oxidoreductase (isomerizing), EC 1.1.1.86
   NADP + 2,3-Dihydroxy-isovalerate <=> NADPH + H+ + 2-Oxo-3-hydroxyisovalerate  (cytosol)
   Genes: RPIC_RS10950
   KEGG R04440